Peptidoglycan biosynthesis in Turicibacter sanguinis
Subsystem of 154288.73 (emmamglass/ProbioticsAndWomensHealth), a genome-scale metabolic model of Turicibacter sanguinis. It holds 6 reactions and 16 genes.
The model file names no subsystems; reactions are grouped by the subsystem or pathway that their identifiers have in BiGG, VMH, KEGG or MetaCyc, so a group may be only a fragment of its pathway.
Identifiers like tsg:HLK68_11650 are KEGG genes, often of other species, which seem to stand in for this genome's matching genes.

reaction | equation | compartment | EC | gene rule | PMID
Undecaprenyl-diphosphate phosphohydrolase | Bactoprenyl diphosphate + H2O -> Phosphate + Undecaprenylphosphate + 2 H+ | cytosol | 3.6.1.27 | tsg:HLK68_11650 or tsg:HLK68_04625 | -
Udpmurac(Oyl-L-Ala-D-Gamma-Glu-L-Lys-D-Ala-D-Ala):Undecaprenyl-Phosphate Phospho-N-Acetylmuramoyl-Pentapeptide-Transferase | UDPMurAc(oyl-L-Ala-D-gamma-Glu-L-Lys-D-Ala-D-Ala) + Undecaprenylphosphate <-> MurAc(oyl-L-Ala-D-gamma-Glu-L-Lys-D-Ala-D-Ala)-diphospho- undecaprenol + UMP | cytosol | 2.7.8.13 | tsg:HLK68_13495 | -
Udp-N-Acetylmuramoyl-L-Alanyl-Gamma-D-Glutamyl-Meso-2,6-Diaminopimeloyl-D-Alanyl-D-Alanine:Undecaprenyl-Phosphate Phospho-N-Acetylmuramoyl-Pentapeptide-Transferase | Undecaprenylphosphate + UDP-N-acetylmuramoyl-L-alanyl-D-glutamyl-6-carboxy-L-lysyl-D-alanyl- D-alanine <-> UMP + Undecaprenyl-diphospho-N-acetylmuramoyl-L-alanyl-D-glutamyl-meso-2-6-diaminopimeloyl-D-alanyl-D-alanine | cytosol | 2.7.8.13 | tsg:HLK68_13495 | -
Udp-N-Acetyl-D-Glucosamine:Undecaprenyl-Diphospho-N-Acetylmuramoyl-L-Alanyl-Gamma-D-Glutamyl-Meso-2,6-Diaminopimeloyl-D-Alanyl-D-Alanine 4-Beta-N-Acetylglucosaminlytransferase | Undecaprenyl-diphospho-N-acetylmuramoyl-L-alanyl-D-glutamyl-meso-2-6-diaminopimeloyl-D-alanyl-D-alanine + UDP-N-acetylglucosamine <-> Undecaprenyl-diphospho-N-acetylmuramoyl--N-acetylglucosamine-L-ala-D-glu-meso-2-6-diaminopimeloyl-D-ala-D-ala + UDP | cytosol | 2.4.1.227 | tsg:HLK68_13480 or lxy:O159_16300 | -
Udp-N-Acetyl-D-Glucosamine:N-Acetyl-Alpha-D-Muramyl(Oyl-L-Ala-Gamma-D-Glu-L-Lys-D-Ala-D-Ala)-Diphosphoundecaprenol 4-Beta-N-Acetylglucosaminlytransferase | MurAc(oyl-L-Ala-D-gamma-Glu-L-Lys-D-Ala-D-Ala)-diphospho- undecaprenol + UDP-N-acetylglucosamine <-> Undecaprenyl-diphospho-N-acetylmuramoyl-(N-acetylglucosamine)-L-alanyl-gamma-D-glutamyl-L-lysyl-D-alanyl-D-alanine + UDP | cytosol | 2.4.1.227 | tsg:HLK68_13480 or lxy:O159_16300 | -
Udp-N-Acetylmuramoyl-L-Alanyl-D-Glutamyl-L-Lysine:Alanyl-D-Alanine Ligase (Adp-Forming) | UDP-N-acetylmuramoyl-L-alanyl-D-glutamyl-L-lysine + ATP + Ala-Ala <-> UDP-N-acetylmuramoyl-L-alanyl-D-glutamyl-L-lysyl-D-alanyl-D-alanine + ADP + Phosphate + H+ | cytosol | 6.3.2.10 | spos:DV702_09960 or hmo:HM1_1592 or lyz:DCE79_09165 or halk:CUU95_12670 or lyb:C3943_19730 or lpak:GDS87_09450 or tsg:HLK68_07560 or tsg:HLK68_05310 or tsg:HLK68_05780 or mmc:Mmcs_4665 or slac:SKTS_14590 | -